AGORA2 Staphylococcus aureus subsp aureus 21172: Fatty acid synthesis
Organism: Staphylococcus aureus subsp aureus 21172
124 reactions and 11 genes.

- 2-methylpropionyl-ACP,isobutyryl-ACP + H+ + Malonyl-[acyl-carrier protein] -> 4-methyl-3-oxo-pentanoyl-ACP + acyl carrier protein + CO2 in the cytosol. 2-methylpropionyl-ACPmalonyl-[acyl-carrier-protein] C-acyltransferase (decarboxylating) (EC 2.3.1.41), encoded by SA21172_RS04415 and SA21172_RS04410.
- 4-methyl-3-oxo-pentanoyl-ACP + H+ + NADPH <-> 4-methyl-3-hydroxy-pentanoyl-ACP + NADP+ in the cytosol. 4-methyl-3-oxo-pentanoyl-ACPNADP+ oxidoreductase (EC 1.1.1.100), encoded by SA21172_RS05730.
- 3-methylbutanoyl-ACP,isovaleryl-ACP + H+ + Malonyl-[acyl-carrier protein] -> 5-methyl-3-oxo-hexanoyl-ACP + acyl carrier protein + CO2 in the cytosol. 3-methylbutanoyl-ACPmalonyl-[acyl-carrier-protein] C-acyltransferase (decarboxylating) (EC 2.3.1.41), encoded by SA21172_RS04410 and SA21172_RS04415.
- 5-methyl-3-oxo-hexanoyl-ACP + H+ + NADPH <-> 5-methyl-3-hydroxy-hexanoyl-ACP + NADP+ in the cytosol. 5-methyl-3-oxo-hexanoyl-ACPNADP+ oxidoreductase (EC 1.1.1.100), encoded by SA21172_RS05730.
- 5-methyl-3-hydroxy-hexanoyl-ACP -> 5-methyl-trans-hex-2-enoyl-ACP + H2O in the cytosol. 5-methyl-3-hydroxy-hexanoyl-ACP hydro-lyase (EC 4.2.1.59), no gene assigned.
- 5-methyl-trans-hex-2-enoyl-ACP + H+ + NADH -> 5-methyl-hexanoyl-ACP + NAD+ in the cytosol. 5-methyl-trans-hex-2-enoyl-ACPNAD+ oxidoreductase (A-specific) (EC 1.3.1.9), encoded by SA21172_RS04280.
- 5-methyl-hexanoyl-ACP + H+ + Malonyl-[acyl-carrier protein] -> 7-methyl-3-oxo-octanoyl-ACP + acyl carrier protein + CO2 in the cytosol. 5-methyl-hexanoyl-ACPmalonyl-[acyl-carrier-protein] C-acyltransferase (decarboxylating) (EC 2.3.1.41), encoded by SA21172_RS04410 and SA21172_RS04415.
- 7-methyl-3-oxo-octanoyl-ACP + H+ + NADPH <-> 7-methyl-3-hydroxy-octanoyl-ACP + NADP+ in the cytosol. 7-methyl-3-oxo-octanoyl-ACPNADP+ oxidoreductase (EC 1.1.1.100), encoded by SA21172_RS05730.
- 7-methyl-3-hydroxy-octanoyl-ACP -> 7-methyl-trans-oct-2-enoyl-ACP + H2O in the cytosol. 7-methyl-3-hydroxy-octanoyl-ACP hydro-lyase (EC 4.2.1.59), no gene assigned.
- 7-methyl-trans-oct-2-enoyl-ACP + H+ + NADH -> 7-methyl-octanoyl-ACP + NAD+ in the cytosol. 7-methyl-trans-oct-2-enoyl-ACPNAD+ oxidoreductase (A-specific) (EC 1.3.1.9), encoded by SA21172_RS04280.
- 7-methyl-octanoyl-ACP + H+ + Malonyl-[acyl-carrier protein] -> 9-methyl-3-oxo-decanoyl-ACP + acyl carrier protein + CO2 in the cytosol. 7-methyl-octanoyl-ACPmalonyl-[acyl-carrier-protein] C-acyltransferase (decarboxylating) (EC 2.3.1.41), encoded by SA21172_RS04410 and SA21172_RS04415.
- 9-methyl-3-oxo-decanoyl-ACP + H+ + NADPH <-> 9-methyl-3-hydroxy-decanoyl-ACP + NADP+ in the cytosol. 9-methyl-3-oxo-decanoyl-ACPNADP+ oxidoreductase (EC 1.1.1.100), encoded by SA21172_RS05730.
- 9-methyl-3-hydroxy-decanoyl-ACP -> 9-methyl-trans-dec-2-enoyl-ACP + H2O in the cytosol. 9-methyl-3-hydroxy-decanoyl-ACP hydro-lyase (EC 4.2.1.59), no gene assigned.
- 9-methyl-trans-dec-2-enoyl-ACP + H+ + NADH -> 9-methyl-decanoyl-ACP + NAD+ in the cytosol. 9-methyl-trans-dec-2-enoyl-ACPNAD+ oxidoreductase (A-specific) (EC 1.3.1.9), encoded by SA21172_RS04280.
- 9-methyl-decanoyl-ACP + H+ + Malonyl-[acyl-carrier protein] -> 11-methyl-3-oxo-dodecanoyl-ACP + acyl carrier protein + CO2 in the cytosol. 9-methyl-decanoyl-ACPmalonyl-[acyl-carrier-protein] C-acyltransferase (decarboxylating) (EC 2.3.1.41), encoded by SA21172_RS04415 and SA21172_RS04410.
- 11-methyl-3-oxo-dodecanoyl-ACP + H+ + NADPH <-> 11-methyl-3-hydroxy-dodecanoyl-ACP + NADP+ in the cytosol. 11-methyl-3-oxo-dodecanoyl-ACPNADP+ oxidoreductase (EC 1.1.1.100), encoded by SA21172_RS05730.
- 11-methyl-3-hydroxy-dodecanoyl-ACP -> 11-methyl-trans-dodec-2-enoyl-ACP + H2O in the cytosol. 11-methyl-3-hydroxy-dodecanoyl-ACP hydro-lyase (EC 4.2.1.59), no gene assigned.
- 11-methyl-trans-dodec-2-enoyl-ACP + H+ + NADH -> 11-methyl-dodecanoyl-ACP + NAD+ in the cytosol. 11-methyl-trans-dodec-2-enoyl-ACPNAD+ oxidoreductase (A-specific) (EC 1.3.1.9), encoded by SA21172_RS04280.
- 11-methyl-dodecanoyl-ACP + H+ + Malonyl-[acyl-carrier protein] -> 13-methyl-3-oxo-tetra-decanoyl-ACP + acyl carrier protein + CO2 in the cytosol. 11-methyl-dodecanoyl-ACPmalonyl-[acyl-carrier-protein] C-acyltransferase (decarboxylating) (EC 2.3.1.41), encoded by SA21172_RS04415 and SA21172_RS04410.
- 13-methyl-3-oxo-tetra-decanoyl-ACP + H+ + NADPH <-> 13-methyl-3-hydroxy-tetra-decanoyl-ACP + NADP+ in the cytosol. 13-methyl-3-oxo-tetra-decanoyl-ACPNADP+ oxidoreductase (EC 1.1.1.100), encoded by SA21172_RS05730.
- 13-methyl-3-hydroxy-tetra-decanoyl-ACP -> 13-methyl-trans-tetra-dec-2-enoyl-ACP + H2O in the cytosol. 13-methyl-3-hydroxy-tetra-decanoyl-ACP hydro-lyase (EC 4.2.1.59), no gene assigned.
- 13-methyl-trans-tetra-dec-2-enoyl-ACP + H+ + NADH -> 13-methyl-tetra-decanoyl-ACP + NAD+ in the cytosol. 13-methyl-trans-tetra-dec-2-enoyl-ACPNAD+ oxidoreductase (A-specific) (EC 1.3.1.9), encoded by SA21172_RS04280.
- 13-methyl-tetra-decanoyl-ACP + H+ + Malonyl-[acyl-carrier protein] -> 15-methyl-3-oxo-hexa-decanoyl-ACP + acyl carrier protein + CO2 in the cytosol. 13-methyl-tetra-decanoyl-ACPmalonyl-[acyl-carrier-protein] C-acyltransferase (decarboxylating) (EC 2.3.1.41), encoded by SA21172_RS04410 and SA21172_RS04415.
- 15-methyl-3-oxo-hexa-decanoyl-ACP + H+ + NADPH <-> 15-methyl-3-hydroxy-hexa-decanoyl-ACP + NADP+ in the cytosol. 15-methyl-3-oxo-hexa-decanoyl-ACPNADP+ oxidoreductase (EC 1.1.1.100), encoded by SA21172_RS05730.
- 15-methyl-3-hydroxy-hexa-decanoyl-ACP -> 15-methyl-trans-hexa-dec-2-enoyl-ACP + H2O in the cytosol. 15-methyl-3-hydroxy-hexa-decanoyl-ACP hydro-lyase (EC 4.2.1.59), no gene assigned.
- 15-methyl-trans-hexa-dec-2-enoyl-ACP + H+ + NADH -> 15-methyl-hexa-decanoyl-ACP + NAD+ in the cytosol. 15-methyl-trans-hexa-dec-2-enoyl-ACPNAD+ oxidoreductase (A-specific) (EC 1.3.1.9), encoded by SA21172_RS04280.
- 2-methylbutanoyl-ACP,2-methylbutyryl-ACP + H+ + Malonyl-[acyl-carrier protein] -> 4-methyl-3-oxo-hexanoyl-ACP + acyl carrier protein + CO2 in the cytosol. 4-methyl-3-oxo-hexanoyl-ACPmalonyl-[acyl-carrier-protein] C-acyltransferase (decarboxylating) (EC 2.3.1.41), encoded by SA21172_RS04410 and SA21172_RS04415.
- 4-methyl-3-oxo-hexanoyl-ACP + H+ + NADPH <-> 4-methyl-3-hydroxy-hexanoyl-ACP + NADP+ in the cytosol. 4-methyl-3-oxo-hexanoyl-ACPNADP+ oxidoreductase (EC 1.1.1.100), encoded by SA21172_RS05730.
- 4-methyl-3-hydroxy-hexanoyl-ACP -> 4-methyl-trans-hex-2-enoyl-ACP + H2O in the cytosol. 4-methyl-3-hydroxy-hexanoyl-ACP hydro-lyase (EC 4.2.1.59), no gene assigned.
- 4-methyl-trans-hex-2-enoyl-ACP + H+ + NADH -> 4-methyl-hexanoyl-ACP + NAD+ in the cytosol. 4-methyl-trans-hex-2-enoyl-ACPNAD+ oxidoreductase (A-specific) (EC 1.3.1.9), encoded by SA21172_RS04280.
- 4-methyl-hexanoyl-ACP + H+ + Malonyl-[acyl-carrier protein] -> 6-methyl-3-oxo-octanoyl-ACP + acyl carrier protein + CO2 in the cytosol. 4-methyl-hexanoyl-ACPmalonyl-[acyl-carrier-protein] C-acyltransferase (decarboxylating) (EC 2.3.1.41), encoded by SA21172_RS04410 and SA21172_RS04415.
- 6-methyl-3-oxo-octanoyl-ACP + H+ + NADPH <-> 6-methyl-3-hydroxy-octanoyl-ACP + NADP+ in the cytosol. 6-methyl-3-oxo-octanoyl-ACPNADP+ oxidoreductase (EC 1.1.1.100), encoded by SA21172_RS05730.
- 6-methyl-3-hydroxy-octanoyl-ACP -> 6-methyl-trans-oct-2-enoyl-ACP + H2O in the cytosol. 6-methyl-3-hydroxy-octanoyl-ACP hydro-lyase (EC 4.2.1.59), no gene assigned.
- 6-methyl-trans-oct-2-enoyl-ACP + H+ + NADH -> 6-methyl-octanoyl-ACP + NAD+ in the cytosol. 6-methyl-trans-oct-2-enoyl-ACPNAD+ oxidoreductase (A-specific) (EC 1.3.1.9), encoded by SA21172_RS04280.
- 6-methyl-octanoyl-ACP + H+ + Malonyl-[acyl-carrier protein] -> 8-methyl-3-oxo-decanoyl-ACP + acyl carrier protein + CO2 in the cytosol. 6-methyl-octanoyl-ACPmalonyl-[acyl-carrier-protein] C-acyltransferase (decarboxylating) (EC 2.3.1.41), encoded by SA21172_RS04410 and SA21172_RS04415.
- 8-methyl-3-oxo-decanoyl-ACP + H+ + NADPH <-> 8-methyl-3-hydroxy-decanoyl-ACP + NADP+ in the cytosol. 8-methyl-3-oxo-decanoyl-ACPNADP+ oxidoreductase (EC 1.1.1.100), encoded by SA21172_RS05730.
- 8-methyl-3-hydroxy-decanoyl-ACP -> 8-methyl-trans-dec-2-enoyl-ACP + H2O in the cytosol. 8-methyl-3-hydroxy-decanoyl-ACP hydro-lyase (EC 4.2.1.59), no gene assigned.
- 8-methyl-trans-dec-2-enoyl-ACP + H+ + NADH -> 8-methyl-decanoyl-ACP + NAD+ in the cytosol. 8-methyl-trans-dec-2-enoyl-ACPNAD+ oxidoreductase (A-specific) (EC 1.3.1.9), encoded by SA21172_RS04280.
- 8-methyl-decanoyl-ACP + H+ + Malonyl-[acyl-carrier protein] -> 10-methyl-3-oxo-dodecanoyl-ACP + acyl carrier protein + CO2 in the cytosol. 8-methyl-decanoyl-ACPmalonyl-[acyl-carrier-protein] C-acyltransferase (decarboxylating) (EC 2.3.1.41), encoded by SA21172_RS04415 and SA21172_RS04410.
- 10-methyl-3-oxo-dodecanoyl-ACP + H+ + NADPH <-> 10-methyl-3-hydroxy-dodecanoyl-ACP + NADP+ in the cytosol. 10-methyl-3-oxo-dodecanoyl-ACPNADP+ oxidoreductase (EC 1.1.1.100), encoded by SA21172_RS05730.
- 10-methyl-3-hydroxy-dodecanoyl-ACP -> 10-methyl-trans-dodec-2-enoyl-ACP + H2O in the cytosol. 10-methyl-3-hydroxy-dodecanoyl-ACP hydro-lyase (EC 4.2.1.59), no gene assigned.
- 10-methyl-trans-dodec-2-enoyl-ACP + H+ + NADH -> 10-methyl-dodecanoyl-ACP + NAD+ in the cytosol. 10-methyl-trans-dodec-2-enoyl-ACPNAD+ oxidoreductase (A-specific) (EC 1.3.1.9), encoded by SA21172_RS04280.
- 10-methyl-dodecanoyl-ACP + H+ + Malonyl-[acyl-carrier protein] -> 12-methyl-3-oxo-tetra-decanoyl-ACP + acyl carrier protein + CO2 in the cytosol. 10-methyl-dodecanoyl-ACPmalonyl-[acyl-carrier-protein] C-acyltransferase (decarboxylating) (EC 2.3.1.41), encoded by SA21172_RS04415 and SA21172_RS04410.
- 12-methyl-3-oxo-tetra-decanoyl-ACP + H+ + NADPH <-> 12-methyl-3-hydroxy-tetra-decanoyl-ACP + NADP+ in the cytosol. 12-methyl-3-oxo-tetra-decanoyl-ACPNADP+ oxidoreductase (EC 1.1.1.100), encoded by SA21172_RS05730.
- 12-methyl-3-hydroxy-tetra-decanoyl-ACP -> 12-methyl-trans-tetra-dec-2-enoyl-ACP + H2O in the cytosol. 12-methyl-3-hydroxy-tetra-decanoyl-ACP hydro-lyase (EC 4.2.1.59), no gene assigned.
- 12-methyl-trans-tetra-dec-2-enoyl-ACP + H+ + NADH -> 12-methyl-tetra-decanoyl-ACP + NAD+ in the cytosol. 12-methyl-trans-tetra-dec-2-enoyl-ACPNAD+ oxidoreductase (A-specific) (EC 1.3.1.9), encoded by SA21172_RS04280.
- 12-methyl-tetra-decanoyl-ACP + H+ + Malonyl-[acyl-carrier protein] -> 14-methyl-3-oxo-hexa-decanoyl-ACP + acyl carrier protein + CO2 in the cytosol. 12-methyl-tetra-decanoyl-ACPmalonyl-[acyl-carrier-protein] C-acyltransferase (decarboxylating) (EC 2.3.1.41), encoded by SA21172_RS04410 and SA21172_RS04415.
- 14-methyl-3-oxo-hexa-decanoyl-ACP + H+ + NADPH <-> 14-methyl-3-hydroxy-hexa-decanoyl-ACP + NADP+ in the cytosol. 14-methyl-3-oxo-hexa-decanoyl-ACPNADP+ oxidoreductase (EC 1.1.1.100), encoded by SA21172_RS05730.
- 14-methyl-3-hydroxy-hexa-decanoyl-ACP -> 14-methyl-trans-hexa-dec-2-enoyl-ACP + H2O in the cytosol. 14-methyl-3-hydroxy-hexa-decanoyl-ACP hydro-lyase (EC 4.2.1.59), no gene assigned.
- 14-methyl-trans-hexa-dec-2-enoyl-ACP + H+ + NADH -> 14-methyl-hexa-decanoyl-ACP + NAD+ in the cytosol. 14-methyl-trans-hexa-dec-2-enoyl-ACPNAD+ oxidoreductase (A-specific) (EC 1.3.1.9), encoded by SA21172_RS04280.
- H+ + NADH + trans-Oct-2-enoyl-CoA -> NAD+ + Octanoyl-CoA (n-C8:0CoA) in the cytosol. acyl-CoA dehydrogenase (octanoyl-CoA), reversed (EC 1.3.8.7, 1.3.8.8), encoded by SA21172_RS10925 or SA21172_RS14740.
- trans-Dec-2-enoyl-CoA + H+ + NADH -> Decanoyl-CoA (n-C10:0CoA) + NAD+ in the cytosol. acyl-CoA dehydrogenase (decanoyl-CoA), reversed (EC 1.3.8.7, 1.3.8.8), encoded by SA21172_RS14740 or SA21172_RS10925.
- trans-Dodec-2-enoyl-CoA + H+ + NADH -> Dodecanoyl-CoA (n-C12:0CoA) + NAD+ in the cytosol. acyl-CoA dehydrogenase (dodecanoyl-CoA), reversed (EC 1.3.8.7, 1.3.8.8), encoded by SA21172_RS14740 or SA21172_RS10925.
- H+ + NADH + trans-Tetradec-2-enoyl-CoA -> NAD+ + Tetradecanoyl-CoA (n-C14:0CoA) in the cytosol. acyl-CoA dehydrogenase (tetradecanoyl-CoA), reversed (EC 1.3.8.7, 1.3.8.8), encoded by SA21172_RS14740 or SA21172_RS10925.
- H+ + trans-Hexadec-2-enoyl-CoA + NADH -> NAD+ + Palmitoyl-CoA (n-C16:0CoA) in the cytosol. acyl-CoA dehydrogenase (hexadecanoyl-CoA), irreversible (EC 1.3.8.7, 1.3.8.8), encoded by SA21172_RS14740 or SA21172_RS10925.
- 10-methyl-trans-undec-2-enoyl-ACP + H+ + NADH -> 10-methyl-undecanoyl-ACP + NAD+ in the cytosol. 10-methyl-trans-undec-2-enoyl-ACPNAD+ oxidoreductase (A-specific) (EC 1.3.1.9), encoded by SA21172_RS04280.
- 10-methyl-undecanoyl-ACP + H+ + Malonyl-[acyl-carrier protein] -> 12-methyl-3-oxo-tridecanoyl-ACP + acyl carrier protein + CO2 in the cytosol. 10-methyl-undecanoyl-ACPmalonyl-[acyl-carrier-protein] C-acyltransferase (decarboxylating) (EC 2.3.1.41), encoded by SA21172_RS04415 and SA21172_RS04410.
- 12-methyl-3-oxo-tridecanoyl-ACP + H+ + NADPH <-> 12-methyl-3-hydroxy-tridecanoyl-ACP + NADP+ in the cytosol. 12-methyl-3-oxo-tridecanoyl-ACPNADP+ oxidoreductase (EC 1.1.1.100), encoded by SA21172_RS05730.
- 12-methyl-trans-tridec-2-enoyl-ACP + H+ + NADH -> 12-methyl-tridecanoyl-ACP + NAD+ in the cytosol. 12-methyl-trans-tridec-2-enoyl-ACPNAD+ oxidoreductase (A-specific) (EC 1.3.1.9), encoded by SA21172_RS04280.
- 12-methyl-tridecanoyl-ACP + H+ + Malonyl-[acyl-carrier protein] -> 14-methyl-3-oxo-pentadecanoyl-ACP + acyl carrier protein + CO2 in the cytosol. 12-methyl-tridecanoyl-ACPmalonyl-[acyl-carrier-protein] C-acyltransferase (decarboxylating) (EC 2.3.1.41), encoded by SA21172_RS04410 and SA21172_RS04415.
- 14-methyl-3-oxo-pentadecanoyl-ACP + H+ + NADPH <-> 14-methyl-3-hydroxy-pentadecanoyl-ACP + NADP+ in the cytosol. 14-methyl-3-oxo-pentadecanoyl-ACPNADP+ oxidoreductase (EC 1.1.1.100), encoded by SA21172_RS05730.
- 14-methyl-trans-pentadec-2-enoyl-ACP + H+ + NADH -> 14-methyl-pentadecanoyl-ACP + NAD+ in the cytosol. 14-methyl-trans-pentadec-2-enoyl-ACPNAD+ oxidoreductase (A-specific) (EC 1.3.1.9), encoded by SA21172_RS04280.
- 4-methyl-trans-pent-2-enoyl-ACP + H+ + NADH -> 4-methyl-pentanoyl-ACP + NAD+ in the cytosol. 4-methyl-trans-pent-2-enoyl-ACPNAD+ oxidoreductase (A-specific) (EC 1.3.1.9), encoded by SA21172_RS04280.
- 4-methyl-pentanoyl-ACP + H+ + Malonyl-[acyl-carrier protein] -> 6-methyl-3-oxo-heptanoyl-ACP + acyl carrier protein + CO2 in the cytosol. 4-methyl-pentanoyl-ACPmalonyl-[acyl-carrier-protein] C-acyltransferase (decarboxylating) (EC 2.3.1.41), encoded by SA21172_RS04415 and SA21172_RS04410.
- 6-methyl-3-oxo-heptanoyl-ACP + H+ + NADPH <-> 6-methyl-3-hydroxy-heptanoyl-ACP + NADP+ in the cytosol. 6-methyl-3-oxo-heptanoyl-ACPNADP+ oxidoreductase (EC 1.1.1.100), encoded by SA21172_RS05730.
- 6-methyl-trans-hept-2-enoyl-ACP + H+ + NADH -> 6-methyl-heptanoyl-ACP + NAD+ in the cytosol. 6-methyl-trans-hept-2-enoyl-ACPNAD+ oxidoreductase (A-specific) (EC 1.3.1.9), encoded by SA21172_RS04280.
- 6-methyl-heptanoyl-ACP + H+ + Malonyl-[acyl-carrier protein] -> 8-methyl-3-oxo-nonanoyl-ACP + acyl carrier protein + CO2 in the cytosol. 6-methyl-heptanoyl-ACPmalonyl-[acyl-carrier-protein] C-acyltransferase (decarboxylating) (EC 2.3.1.41), encoded by SA21172_RS04410 and SA21172_RS04415.
- 8-methyl-3-oxo-nonanoyl-ACP + H+ + NADPH <-> 8-methyl-3-hydroxy-nonanoyl-ACP + NADP+ in the cytosol. 8-methyl-3-oxo-nonanoyl-ACPNADP+ oxidoreductase (EC 1.1.1.100), encoded by SA21172_RS05730.
- 8-methyl-trans-non-2-enoyl-ACP + H+ + NADH -> 8-methyl-nonanoyl-ACP + NAD+ in the cytosol. 8-methyl-trans-non-2-enoyl-ACPNAD+ oxidoreductase (A-specific) (EC 1.3.1.9), encoded by SA21172_RS04280.
- 8-methyl-nonanoyl-ACP + H+ + Malonyl-[acyl-carrier protein] -> 10-methyl-3-oxo-undecanoyl-ACP + acyl carrier protein + CO2 in the cytosol. 8-methyl-nonanoyl-ACPmalonyl-[acyl-carrier-protein] C-acyltransferase (decarboxylating) (EC 2.3.1.41), encoded by SA21172_RS04410 and SA21172_RS04415.
- 10-methyl-3-oxo-undecanoyl-ACP + H+ + NADPH <-> 10-methyl-3-hydroxy-undecanoyl-ACP + NADP+ in the cytosol. 10-methyl-3-oxo-undecanoyl-ACPNADP+ oxidoreductase (EC 1.1.1.100), encoded by SA21172_RS05730.
- 2-methylcrotonoyl-CoA(4-) + H2O <-> (2S,3S)-3-hydroxy-2-methylbutanoyl-CoA(4-) in the cytosol. 2-Methylprop-2-enoyl-CoA (2-Methylbut-2-enoyl-CoA) (EC 4.2.1.17), encoded by SA21172_RS10660.
- (2S,3S)-3-hydroxy-2-methylbutanoyl-CoA(4-) + NAD+ <-> 2-methylacetoacetyl-CoA(4-) + H+ + NADH in the cytosol. 3-hydroxyacyl-CoA dehydrogenase (2-Methylacetoacetyl-CoA) (EC 1.1.1.35), encoded by SA21172_RS10660 and (SA21172_RS15040 or SA21172_RS10660).
- ATP + CoA + tetradecanoate (n-C14:0) -> AMP + Diphosphate + Tetradecanoyl-CoA (n-C14:0CoA) in the cytosol. Fatty-Acid- Coenzyme A Ligase (Tetradecanoate) (EC 6.2.1.3), encoded by SA21172_RS10650 or SA21172_RS10910 or SA21172_RS14120.
- ATP + CoA + Hexadecanoate (n-C16:0) -> AMP + Palmitoyl-CoA (n-C16:0CoA) + Diphosphate in the cytosol. C160 Fatty Acid Activation (EC 6.2.1.3), encoded by SA21172_RS10650 or SA21172_RS10910 or SA21172_RS14120.
- ATP + CoA + Hexadecenoate (n-C16:1) <-> AMP + Hexadecenoyl-CoA (n-C16:1CoA) + Diphosphate in the cytosol. Fatty-Acid- Coenzyme A Ligase (Hexadecenoate), encoded by SA21172_RS10650 or SA21172_RS14120 or SA21172_RS10910.
- ATP + CoA + octadecanoate (n-C18:0) -> AMP + Diphosphate + Stearoyl-CoA (n-C18:0CoA) in the cytosol. C180 Fatty Acid Activation (EC 6.2.1.3), encoded by SA21172_RS10910 or SA21172_RS14120 or SA21172_RS10650.
- ATP + CoA + octadecenoate (n-C18:1) -> AMP + Octadecenoyl-CoA (n-C18:1CoA) + Diphosphate in the cytosol. C181 Fatty Acid Activation (EC 6.2.1.3), encoded by SA21172_RS14120 or SA21172_RS10910 or SA21172_RS10650.
- ATP + CoA + Fatty acid (Anteiso-C15:0) <-> fa4coa,Anteiso-C15:0 CoA Anteisopentadecanoyl-CoA + AMP + Diphosphate in the cytosol. fatty-acid--CoA ligase (ANTEISO15) (EC 6.2.1.3), encoded by SA21172_RS10910 or SA21172_RS14120 or SA21172_RS10650.
- ATP + CoA + Fatty acid (Anteiso-C17:0) <-> fa12coa,Anteiso-C17:0 CoA Anteisoheptadecanoyl-CoA + AMP + Diphosphate in the cytosol. fatty-acid--CoA ligase (ANTEISO17) (EC 6.2.1.3), encoded by SA21172_RS14120 or SA21172_RS10910 or SA21172_RS10650.
- ATP + CoA + Fatty acid (Iso-C14:0) <-> AMP + fa1coa,Iso-C14:0 CoA Isotetradecanoyl-CoA + Diphosphate in the cytosol. fatty-acid--CoA ligase (ISO14) (EC 6.2.1.3), encoded by SA21172_RS14120 or SA21172_RS10910 or SA21172_RS10650.
- ATP + CoA + Fatty acid (Iso-C15:0) <-> AMP + fa3coa,Iso-C15:0 CoA Isopentadecanoyl-CoA + Diphosphate in the cytosol. fatty-acid--CoA ligase (ISO15) (EC 6.2.1.3), encoded by SA21172_RS14120 or SA21172_RS10910 or SA21172_RS10650.
- ATP + CoA + Fatty acid (iso-C16:0) <-> AMP + fa6coa,Iso-C16:0 CoA Isohexadecanoyl-CoA + Diphosphate in the cytosol. fatty-acid--CoA ligase (ISO16) (EC 6.2.1.3), encoded by SA21172_RS10650 or SA21172_RS14120 or SA21172_RS10910.
- ATP + CoA + Fatty acid (Iso-C17:0) <-> AMP + fa11coa, Iso-C17:0 CoA Isoheptadecanoyl-CoA + Diphosphate in the cytosol. fatty-acid--CoA ligase (ISO17) (EC 6.2.1.3), encoded by SA21172_RS10910 or SA21172_RS14120 or SA21172_RS10650.
- Acetoacetyl-CoA + H+ + NADH <-> (S)-3-hydroxybutanoyl-CoA(4-) + NAD+ in the cytosol. 3-hydroxyacyl-CoA dehydrogenase (acetoacetyl-CoA) (EC 1.1.1.35), encoded by (SA21172_RS10660 or SA21172_RS15040) and SA21172_RS10660.
- 3-Oxohexanoyl-CoA + H+ + NADH <-> (S)-3-Hydroxyhexanoyl-CoA + NAD+ in the cytosol. 3-hydroxyacyl-CoA dehydrogenase (3-oxohexanoyl-CoA) (EC 1.1.1.35), encoded by (SA21172_RS15040 or SA21172_RS10660) and SA21172_RS10660.
- 3-Oxooctanoyl-CoA + H+ + NADH <-> (S)-3-Hydroxyoctanoyl-CoA + NAD+ in the cytosol. 3-hydroxyacyl-CoA dehydrogenase (3-oxooctanoyl-CoA) (EC 1.1.1.35), encoded by SA21172_RS10660 and (SA21172_RS15040 or SA21172_RS10660).
- 3-Oxodecanoyl-CoA + H+ + NADH <-> (S)-3-Hydroxydecanoyl-CoA + NAD+ in the cytosol. 3-hydroxyacyl-CoA dehydrogenase (3-oxodecanoyl-CoA) (EC 1.1.1.35), encoded by SA21172_RS10660 and (SA21172_RS10660 or SA21172_RS15040).
- 3-Oxododecanoyl-CoA + H+ + NADH <-> (S)-3-Hydroxydodecanoyl-CoA + NAD+ in the cytosol. 3-hydroxyacyl-CoA dehydrogenase (3-oxododecanoyl-CoA) (EC 1.1.1.35), encoded by (SA21172_RS15040 or SA21172_RS10660) and SA21172_RS10660.
- 3-Oxotetradecanoyl-CoA + H+ + NADH <-> (S)-3-Hydroxytetradecanoyl-CoA + NAD+ in the cytosol. 3-hydroxyacyl-CoA dehydrogenase (3-oxotetradecanoyl-CoA) (EC 1.1.1.35), encoded by (SA21172_RS15040 or SA21172_RS10660) and SA21172_RS10660.
- 3-oxopalmitoyl-CoA(4-) + H+ + NADH <-> (S)-3-Hydroxyhexadecanoyl-CoA + NAD+ in the cytosol. 3-hydroxyacyl-CoA dehydrogenase (3-oxohexadecanoyl-CoA) (EC 1.1.1.35), encoded by (SA21172_RS10660 or SA21172_RS15040) and SA21172_RS10660.
- (3S)-3-Hydroxyadipyl-CoA + NAD+ -> H+ + NADH + 3-Oxoadipyl-CoA in the cytosol. 3-hydroxyadipyl-CoA dehydrogenase (NADH) (EC 1.1.1.35), encoded by (SA21172_RS10660 or SA21172_RS15040) and SA21172_RS10660.
- Acetyl-ACP + H+ + Malonyl-[acyl-carrier protein] -> acyl carrier protein + Acetoacetyl-ACP + CO2 in the cytosol. beta-ketoacyl-ACP synthase (EC 2.3.1.41), encoded by SA21172_RS04410 and SA21172_RS04415.
- Acetoacetyl-ACP + H+ + NADPH <-> (3R)-3-Hydroxyacyl-[acyl-carrier protein] + NADP+ in the cytosol. 3-oxoacyl-[acyl-carrier-protein] reductase (n-C4:0) (EC 1.1.1.100), encoded by SA21172_RS05730.
- (3R)-3-Hydroxyacyl-[acyl-carrier protein] -> But-2-enoyl-[acyl-carrier protein] + H2O in the cytosol. 3-hydroxyacyl-[acyl-carrier-protein] dehydratase (n-C4:0) (EC 4.2.1.59), no gene assigned.
- But-2-enoyl-[acyl-carrier protein] + H+ + NADH -> Butyryl-ACP (n-C4:0ACP) + NAD+ in the cytosol. enoyl-[acyl-carrier-protein] reductase (NADH) (n-C4:0) (EC 1.3.1.9), encoded by SA21172_RS04280.
- Butyryl-ACP (n-C4:0ACP) + H+ + Malonyl-[acyl-carrier protein] -> 3-Oxohexanoyl-[acyl-carrier protein] + acyl carrier protein + CO2 in the cytosol. 3-oxoacyl-[acyl-carrier-protein] synthase (n-C6:0) (EC 2.3.1.41), encoded by SA21172_RS04415 and SA21172_RS04410.
- 3-Oxohexanoyl-[acyl-carrier protein] + H+ + NADPH <-> (R)-3-Hydroxyhexanoyl-[acyl-carrier protein] + NADP+ in the cytosol. 3-oxoacyl-[acyl-carrier-protein] reductase (n-C6:0) (EC 1.1.1.100), encoded by SA21172_RS05730.
- (R)-3-Hydroxyhexanoyl-[acyl-carrier protein] -> H2O + trans-Hex-2-enoyl-[acyl-carrier protein] in the cytosol. 3-hydroxyacyl-[acyl-carrier-protein] dehydratase (n-C6:0) (EC 4.2.1.59), no gene assigned.
- H+ + NADH + trans-Hex-2-enoyl-[acyl-carrier protein] -> Hexanoyl-ACP (n-C6:0ACP) + NAD+ in the cytosol. enoyl-[acyl-carrier-protein] reductase (NADH) (n-C6:0) (EC 1.3.1.9), encoded by SA21172_RS04280.
- H+ + Hexanoyl-ACP (n-C6:0ACP) + Malonyl-[acyl-carrier protein] -> 3-Oxooctanoyl-[acyl-carrier protein] + acyl carrier protein + CO2 in the cytosol. 3-oxoacyl-[acyl-carrier-protein] synthase (n-C8:0) (EC 2.3.1.41), encoded by SA21172_RS04410 and SA21172_RS04415.
- 3-Oxooctanoyl-[acyl-carrier protein] + H+ + NADPH <-> (R)-3-Hydroxyoctanoyl-[acyl-carrier protein] + NADP+ in the cytosol. 3-oxoacyl-[acyl-carrier-protein] reductase (n-C8:0) (EC 1.1.1.100), encoded by SA21172_RS05730.
- (R)-3-Hydroxyoctanoyl-[acyl-carrier protein] -> H2O + trans-Oct-2-enoyl-[acyl-carrier protein] in the cytosol. 3-hydroxyacyl-[acyl-carrier-protein] dehydratase (n-C8:0) (EC 4.2.1.59), no gene assigned.
- H+ + NADH + trans-Oct-2-enoyl-[acyl-carrier protein] -> NAD+ + Octanoyl-ACP (n-C8:0ACP) in the cytosol. enoyl-[acyl-carrier-protein] reductase (NADH) (n-C8:0) (EC 1.3.1.9), encoded by SA21172_RS04280.
- H+ + Malonyl-[acyl-carrier protein] + Octanoyl-ACP (n-C8:0ACP) -> 3-Oxodecanoyl-[acyl-carrier protein] + acyl carrier protein + CO2 in the cytosol. 3-oxoacyl-[acyl-carrier-protein] synthase (n-C10:0) (EC 2.3.1.41), encoded by SA21172_RS04410 and SA21172_RS04415.
- 3-Oxodecanoyl-[acyl-carrier protein] + H+ + NADPH <-> (R)-3-Hydroxydecanoyl-[acyl-carrier protein] + NADP+ in the cytosol. 3-oxoacyl-[acyl-carrier-protein] reductase (n-C10:0) (EC 1.1.1.100), encoded by SA21172_RS05730.
- (R)-3-Hydroxydecanoyl-[acyl-carrier protein] -> H2O + trans-Dec-2-enoyl-[acyl-carrier protein] in the cytosol. 3-hydroxyacyl-[acyl-carrier-protein] dehydratase (n-C10:0) (EC 4.2.1.59), no gene assigned.
- H+ + NADH + trans-Dec-2-enoyl-[acyl-carrier protein] -> Decanoyl-ACP (n-C10:0ACP) + NAD+ in the cytosol. enoyl-[acyl-carrier-protein] reductase (NADH) (n-C10:0) (EC 1.3.1.9), encoded by SA21172_RS04280.
- Decanoyl-ACP (n-C10:0ACP) + H+ + Malonyl-[acyl-carrier protein] -> 3-Oxododecanoyl-[acyl-carrier protein] + acyl carrier protein + CO2 in the cytosol. 3-oxoacyl-[acyl-carrier-protein] synthase (n-C12:0) (EC 2.3.1.41), encoded by SA21172_RS04410 and SA21172_RS04415.
- 3-Oxododecanoyl-[acyl-carrier protein] + H+ + NADPH <-> (R)-3-Hydroxydodecanoyl-[acyl-carrier protein] + NADP+ in the cytosol. 3-oxoacyl-[acyl-carrier-protein] reductase (n-C12:0) (EC 1.1.1.100), encoded by SA21172_RS05730.
- (R)-3-Hydroxydodecanoyl-[acyl-carrier protein] -> H2O + trans-Dodec-2-enoyl-[acyl-carrier protein] in the cytosol. 3-hydroxyacyl-[acyl-carrier-protein] dehydratase (n-C12:0) (EC 4.2.1.59), no gene assigned.
- H+ + NADH + trans-Dodec-2-enoyl-[acyl-carrier protein] -> Dodecanoyl-ACP (n-C12:0ACP) + NAD+ in the cytosol. enoyl-[acyl-carrier-protein] reductase (NADH) (n-C12:0) (EC 1.3.1.9), encoded by SA21172_RS04280.
- Dodecanoyl-ACP (n-C12:0ACP) + H+ + Malonyl-[acyl-carrier protein] -> 3-Oxotetradecanoyl-[acyl-carrier protein] + acyl carrier protein + CO2 in the cytosol. 3-oxoacyl-[acyl-carrier-protein] synthase (n-C14:0) (EC 2.3.1.41), encoded by SA21172_RS04410 and SA21172_RS04415.
- 3-Oxotetradecanoyl-[acyl-carrier protein] + H+ + NADPH <-> (R)-3-Hydroxytetradecanoyl-[acyl-carrier protein] + NADP+ in the cytosol. 3-oxoacyl-[acyl-carrier-protein] reductase (n-C14:0) (EC 1.1.1.100), encoded by SA21172_RS05730.
- (R)-3-Hydroxytetradecanoyl-[acyl-carrier protein] -> H2O + trans-Tetradec-2-enoyl-[acyl-carrier protein] in the cytosol. 3-hydroxyacyl-[acyl-carrier-protein] dehydratase (n-C14:0) (EC 4.2.1.59), no gene assigned.
- H+ + NADH + trans-Tetradec-2-enoyl-[acyl-carrier protein] -> Myristoyl-ACP (n-C14:0ACP) + NAD+ in the cytosol. enoyl-[acyl-carrier-protein] reductase (NADH) (n-C14:0) (EC 1.3.1.9), encoded by SA21172_RS04280.
- H+ + Malonyl-[acyl-carrier protein] + Myristoyl-ACP (n-C14:0ACP) -> 3-Oxohexadecanoyl-[acyl-carrier protein] + acyl carrier protein + CO2 in the cytosol. 3-oxoacyl-[acyl-carrier-protein] synthase (n-C16:0) (EC 2.3.1.41), encoded by SA21172_RS04415 and SA21172_RS04410.
- 3-Oxohexadecanoyl-[acyl-carrier protein] + H+ + NADPH <-> R-3-hydroxypalmitoyl-[acyl-carrier protein] + NADP+ in the cytosol. 3-oxoacyl-[acyl-carrier-protein] reductase (n-C16:0) (EC 1.1.1.100), encoded by SA21172_RS05730.
- R-3-hydroxypalmitoyl-[acyl-carrier protein] -> H2O + trans-Hexadec-2-enoyl-[acyl-carrier protein] in the cytosol. 3-hydroxyacyl-[acyl-carrier-protein] dehydratase (n-C16:0) (EC 4.2.1.59), no gene assigned.
- H+ + NADH + trans-Hexadec-2-enoyl-[acyl-carrier protein] -> NAD+ + Palmitoyl-ACP (n-C16:0ACP) in the cytosol. enoyl-[acyl-carrier-protein] reductase (NADH) (n-C16:0) (EC 1.3.1.9), encoded by SA21172_RS04280.
- H+ + Malonyl-[acyl-carrier protein] + Palmitoyl-ACP (n-C16:0ACP) -> 3-Oxooctadecanoyl-[acyl-carrier protein] + acyl carrier protein + CO2 in the cytosol. 3-oxoacyl-[acyl-carrier-protein] synthase (n-C18:0) (EC 2.3.1.41), encoded by SA21172_RS04410 and SA21172_RS04415.
- 3-Oxooctadecanoyl-[acyl-carrier protein] + H+ + NADPH <-> (R)-3-Hydroxyoctadecanoyl-[acyl-carrier protein] + NADP+ in the cytosol. 3-oxoacyl-[acyl-carrier-protein] reductase (n-C18:0) (EC 1.1.1.100), encoded by SA21172_RS05730.
- (R)-3-Hydroxyoctadecanoyl-[acyl-carrier protein] -> H2O + trans-octadec-2-enoyl-[acyl-carrier protein] in the cytosol. 3-hydroxyacyl-[acyl-carrier-protein] dehydratase (n-C18:0) (EC 4.2.1.59), no gene assigned.
- H+ + NADH + trans-octadec-2-enoyl-[acyl-carrier protein] -> NAD+ + Octadecanoyl-ACP (n-C18:0ACP) in the cytosol. enoyl-[acyl-carrier-protein] reductase (NADH) (n-C18:0) (EC 1.3.1.9), encoded by SA21172_RS04280.

Genes: SA21172_RS05730, SA21172_RS04410, SA21172_RS04415, SA21172_RS10925, SA21172_RS14740, SA21172_RS04280, SA21172_RS10660, SA21172_RS10650, SA21172_RS10910, SA21172_RS14120, SA21172_RS15040